Histidine metabolism in an organism or community that the file does not name
Subsystem of combined_model (LewisLabUCSD/celegans_reconciliation), a genome-scale metabolic model of an organism or community that the file does not name. It holds 8 reactions and 10 genes.

reaction | equation | compartment | EC | gene rule | PMID
L-histidine ammonia-lyase (urocanate-forming) | L-Histidine -> Ammonium + Urocanate | cytosol | - | haly-1 | -
4,5-Dihydro-4-oxo-5-imidazolepropanoate hydro-lyase | H2O + Urocanate -> 4-Imidazolone-5-propanoate | cytosol | - | Y51H4A.7 | -
imidazolonepropionase | H2O + 4-Imidazolone-5-propanoate -> H+ + N-Formimidoyl-L-glutamate | cytosol | - | T12A2.1 | -
formimidoylglutamate deiminase | 3 H+ + H2O + N-Formimidoyl-L-glutamate -> Ammonium + N-Formyl-L-glutamate | cytosol | - | cpin-1 | -
N-formylglutamate deformylase | H2O + N-Formyl-L-glutamate -> 2 H+ + L-Glutamate + Formate | cytosol | - | unknown gene | -
L-histidine carboxy-lyase (histamine-forming) | H+ + L-Histidine -> CO2 + Histamine | cytosol | - | bas-1 or basl-1 or hdl-1 or tdc-1 | -
N-Methylhistamine:oxygen oxidoreductase (deaminating) (copper-containing) | H2O + O2 + N-Methylhistamine -> Hydrogen peroxide + Ammonium + 3-Methylimidazole acetaldehyde | cytosol | - | amx-2 | -
3-Methylimidazole acetaldehyde:NAD+ oxidoreductase | H2O + NAD+ + 3-Methylimidazole acetaldehyde <-> 2 H+ + NADH + 3-Methylimidazoleacetic acid | cytosol | - | alh-5 | -